1952283.0 (lanl/friendlyNets): Purine metabolism
Organism: Ruminococcaceae bacterium UBA1417
55 reactions and 40 genes.
The model file names no subsystems; reactions are grouped by the subsystem or pathway that their identifiers have in BiGG, VMH, KEGG or MetaCyc, so a group may be only a fragment of its pathway.

reaction | equation | compartment | EC | gene rule | PMID
XTP pyrophosphohydrolase | XTP + H2O -> XMP + PPi + 2 H+ | cytosol | 3.6.1.-, 3.6.1.19, 3.6.1.66 | MCX7657439.1 | -
Xanthosine-5'-phosphate:L-glutamine amido-ligase (AMP-forming) | H2O + ATP + L-Glutamine + XMP -> GMP + PPi + AMP + L-Glutamate + 3 H+ | cytosol | 6.3.5.2 | MCX7658433.1 or MCX7657608.1 or MCX7658433.1 or MCX7657608.1 | -
ATP:GMP phosphotransferase | ATP + H+ + GMP <-> ADP + GDP | cytosol | 2.7.4.8 | MCX7657284.1 | -
IMP:NAD+ oxidoreductase | H2O + NAD + IMP <-> NADH + H+ + XMP | cytosol | 1.1.1.205 | MCX7658593.1 | -
guanosine-3',5'-bis(diphosphate) 3'-diphosphohydrolase | Guanosine 3',5'-bis(diphosphate) + H2O -> PPi + GDP | cytosol | 3.1.7.2 | MCX7657766.1 or MCX7657845.1 | -
Inosine 5'-triphosphate pyrophosphohydrolase | ITP + H2O -> PPi + 2 H+ + IMP | cytosol | 3.6.1.-, 3.6.1.19, 3.6.1.8 | MCX7657439.1 | -
IMP:L-aspartate ligase (GDP-forming) | GTP + L-Aspartate + IMP -> Phosphate + GDP + 2 H+ + Adenylosuccinate | cytosol | 6.3.4.4 | MCX7658605.1 or MCX7657382.1 | -
N6-(1,2-dicarboxyethyl)AMP AMP-lyase (fumarate-forming) | Adenylosuccinate <-> AMP + Fumarate | cytosol | 4.3.2.2 | MCX7657625.1 or MCX7657625.1 | -
1-(5'-Phosphoribosyl)-5-amino-4-(N-succinocarboxamide)-imidazole AMP-lyase | SAICAR <-> H+ + Fumarate + AICAR | cytosol | 4.3.2.2 | MCX7657625.1 | -
1-(5'-Phosphoribosyl)-5-amino-4-imidazolecarboxamide:pyrophosphate phosphoribosyltransferase | AICAR + PPi + H+ <-> 5-Amino-4-imidazolecarboxyamide + PRPP | cytosol | 2.4.2.7 | MCX7658097.1 | -
IMP:diphosphate phospho-D-ribosyltransferase | PRPP + HYXN -> PPi + H+ + IMP | cytosol | 2.4.2.8 | MCX7657263.1 | -
IMP 1,2-hydrolase (decyclizing) | H2O + IMP <-> FAICAR | cytosol | 2.1.2.3, 3.5.4.10 | MCX7658517.1 | -
10-Formyltetrahydrofolate:5'-phosphoribosyl-5-amino-4-imidazolecarboxamide formyltransferase | 10-Formyltetrahydrofolate + AICAR <-> Tetrahydrofolate + FAICAR | cytosol | 2.1.2.3 | MCX7658518.1 | -
10-Formyltetrahydrofolate:5'-phosphoribosylglycinamide formyltransferase | 10-Formyltetrahydrofolate + GAR <-> H+ + Tetrahydrofolate + N-Formyl-GAR | cytosol | 2.1.2.2 | MCX7658516.1 | -
5'-Phosphoribosylformylglycinamide:L-glutamine amido-ligase (ADP-forming) | H2O + ATP + L-Glutamine + N-Formyl-GAR -> ADP + Phosphate + L-Glutamate + H+ + 5'-Phosphoribosylformylglycinamidine | cytosol | 6.3.5.3 | (MCX7658563.1 or MCX7658150.1) and (MCX7658563.1 or MCX7658150.1) | -
2-(Formamido)-N1-(5-phosphoribosyl)acetamidine cyclo-ligase (ADP-forming) | 5'-Phosphoribosylformylglycinamidine + ATP -> AIR + ADP + Phosphate + H+ | cytosol | 6.3.3.1 | MCX7658707.1 | -
5-amino-1-(5-phospho-D-ribosyl)imidazole:carbon-dioxide ligase (ADP-forming) | ATP + H2CO3 + AIR -> ADP + Phosphate + H+ + 5-phosphoribosyl-5-carboxyaminoimidazole | cytosol | 6.3.4.18 | MCX7657721.1 | -
5-carboxyamino-1-(5-phospho-D-ribosyl)imidazole carboxymutase | 5-phosphoribosyl-5-carboxyaminoimidazole <-> 5'-Phosphoribosyl-4-carboxy-5-aminoimidazole | cytosol | 5.4.99.18 | MCX7658718.1 or MCX7657722.1 | -
1-(5-Phosphoribosyl)-5-amino-4-carboxyimidazole:L-aspartate ligase (ADP-forming) | 5'-Phosphoribosyl-4-carboxy-5-aminoimidazole + ATP + L-Aspartate -> SAICAR + ADP + Phosphate + H+ | cytosol | 6.3.2.6 | MCX7658760.1 | -
AMP:diphosphate phospho-D-ribosyltransferase | Adenine + PRPP -> PPi + AMP + H+ | cytosol | 2.4.2.7, 2.4.2.8 | MCX7658097.1 | -
5-phosphoribosylamine:diphosphate phospho-alpha-D-ribosyltransferase (glutamate-amidating) | H2O + L-Glutamine + PRPP -> 5-Phosphoribosylamine + PPi + L-Glutamate + H+ | cytosol | 2.4.2.14 | MCX7658759.1 or MCX7658706.1 | -
5-Phospho-D-ribosylamine:glycine ligase (ADP-forming) | ATP + Glycine + 5-Phosphoribosylamine -> ADP + Phosphate + H+ + GAR | cytosol | 6.3.4.13 | - | -
GMP:diphosphate 5-phospho-alpha-D-ribosyltransferase | PRPP + Guanine -> PPi + H+ + GMP | cytosol | 2.4.2.22, 2.4.2.7, 2.4.2.8 | MCX7657263.1 | -
2'-Deoxyguanosine 5'-triphosphate:oxydized-thioredoxin 2'-oxidoreductase | GTP + trdrd -> H2O + dGTP + trdox | cytosol | 1.17.4.2 | MCX7657897.1 | -
dGTP:pyruvate 2-O-phosphotransferase | dGTP + Pyruvate <-> dGDP + Phosphoenolpyruvate + H+ | cytosol | 2.7.1.40 | MCX7657480.1 | -
dATP:pyruvate 2-O-phosphotransferase | Pyruvate + dATP <-> Phosphoenolpyruvate + H+ + dADP | cytosol | 2.7.1.40 | MCX7657480.1 | -
ATP:(d)GMP phosphotransferase | dGMP + ATP + H+ <-> ADP + dGDP | cytosol | 2.7.4.12, 2.7.4.8 | MCX7657284.1 | -
2'-Deoxyguanosine 5'-triphosphate diphosphohydrolase | H2O + dGTP -> PPi + 2 H+ + dGMP | cytosol | 3.6.1.-, 3.6.1.19 | MCX7658300.1 | -
Xanthosine ribohydrolase | Xanthosine + H2O <-> D-Ribose + XAN | cytosol | 3.2.2.1, 3.2.2.8 | MCX7658665.1 | -
Inosine ribohydrolase | H2O + Inosine <-> D-Ribose + HYXN | cytosol | 3.2.2.1, 3.2.2.2, 3.2.2.8 | MCX7658665.1 | -
Guanosine ribohydrolase | H2O + Guanosine <-> D-Ribose + Guanine | cytosol | 3.2.2.1, 3.2.2.8 | MCX7658665.1 | -
guanosine:phosphate alpha-D-ribosyltransferase | Guanosine + Phosphate <-> Guanine + Ribose 1-phosphate | cytosol | 2.4.2.1, 2.4.2.15 | MCX7657421.1 | -
Deoxyguanosine:orthophosphate ribosyltransferase | Deoxyguanosine + Phosphate <-> Guanine + deoxyribose-1-phosphate | cytosol | 2.4.2.1, 2.4.2.4 | MCX7657421.1 | -
Deoxyadenosine:orthophosphate ribosyltransferase | Deoxyadenosine + Phosphate <-> Adenine + deoxyribose-1-phosphate | cytosol | 2.4.2.1 | MCX7657421.1 | -
Adenosine:phosphate alpha-D-ribosyltransferase | Adenosine + Phosphate <-> Adenine + Ribose 1-phosphate | cytosol | 2.4.2.1 | MCX7657421.1 | -
AMP phosphoribohydrolase | ribose-5-phosphate + Adenine -> H2O + AMP | cytosol | 3.2.2.4 | - | -
inosine:phosphate alpha-D-ribosyltransferase | Phosphate + Inosine <-> Ribose 1-phosphate + HYXN | cytosol | 2.4.2.1, 2.4.2.15 | MCX7657421.1 | -
Deoxyinosine:orthophosphate ribosyltransferase | Deoxyinosine + Phosphate <-> HYXN + deoxyribose-1-phosphate | cytosol | 2.4.2.1, 2.4.2.4 | MCX7657421.1 | -
Xanthosine:orthophosphate ribosyltransferase | Phosphate + Xanthosine <-> XAN + Ribose 1-phosphate | cytosol | 2.4.2.-, 2.4.2.1 | MCX7657421.1 | -
ADPribose ribophosphohydrolase | ADPribose + H2O -> AMP + 2 H+ + ribose-5-phosphate | cytosol | 3.6.1.-, 3.6.1.13, 3.6.1.21 | MCX7658051.1 | -
ATP:sulfate adenylyltransferase | ATP + Sulfate -> PPi + APS | cytosol | 2.7.7.4 | MCX7657050.1 or MCX7657051.1 | -
GTP:pyruvate 2-O-phosphotransferase | Pyruvate + GTP -> GDP + Phosphoenolpyruvate + H+ | cytosol | 2.7.1.40 | MCX7657480.1 | -
ATP:GTP 3'-diphosphotransferase | ATP + GTP -> Guanosine 5'-triphosphate,3'-diphosphate + AMP + 2 H+ | cytosol | 2.7.6.5 | MCX7658865.1 or MCX7657766.1 or MCX7657845.1 | -
Urea amidohydrolase | H2O + 2 H+ + Urea -> CO2 + 2 NH3 | cytosol | 3.5.1.5 | MCX7657383.1 and MCX7657384.1 and MCX7657385.1 | -
GTP phosphohydrolase (vesicle-releasing) | H2O + GTP -> Phosphate + GDP + H+ | cytosol | 3.6.1.15, 3.6.1.5, 3.6.5.1 | MCX7658426.1 or MCX7657963.1 | -
GTP diphosphohydrolase (diphosphate-forming) | H2O + GTP -> PPi + 2 H+ + GMP | cytosol | 3.6.1.19, 3.6.1.8 | MCX7658300.1 | -
2'-Deoxyguanosine 5'-diphosphate:oxidized-thioredoxin 2'-oxidoreductase | GDP + trdrd -> H2O + dGDP + trdox | cytosol | 1.17.4.1 | MCX7658115.1 | -
ATP diphosphohydrolase (diphosphate-forming) | H2O + ATP -> PPi + AMP + 2 H+ | cytosol | 3.6.1.8 | MCX7658300.1 | -
2'-Deoxyinosine-5'-triphosphate pyrophosphohydrolase | dITP + H2O -> dIMP + PPi + 2 H+ | cytosol | 3.6.1.-, 3.6.1.19 | MCX7657439.1 | -
Deoxyadenosine aminohydrolase | H2O + H+ + Deoxyadenosine -> NH3 + Deoxyinosine | cytosol | 3.5.4.4 | MCX7657156.1 | -
Adenosine aminohydrolase | H2O + H+ + Adenosine -> NH3 + Inosine | cytosol | 3.5.4.4 | MCX7657156.1 | -
2'-Deoxyadenosine 5'-triphosphate:oxydized-thioredoxin 2'-oxidoreductase | ATP + trdrd -> H2O + dATP + trdox | cytosol | 1.17.4.2 | MCX7657897.1 | -
rxn04457 | 5-Hydroxy-2-oxo-4-ureido-2,5-dihydro-1H-imidazole-5-carboxylate -> (R)-Allantoin + CO2 | cytosol | - | - | -
ATP:AMP phosphotransferase | ATP + AMP + H+ -> 2 ADP | cytosol | 2.7.4.3 | - | -
ATP:GDP phosphotransferase | ATP + GDP -> ADP + GTP | cytosol | 2.7.4.6 | - | -